bin93.mdl (vicru93/Community-scale-metabolic-modelling-in-AD): Thiamine metabolism
Organism: an organism or community that the file does not name
3 reactions and 6 genes.
The model file names no subsystems; reactions are grouped by the subsystem or pathway that their identifiers have in BiGG, VMH, KEGG or MetaCyc, so a group may be only a fragment of its pathway.

1. ATP:thiamine diphosphotransferase, EC 2.7.6.2
   ATP + Thiamin => AMP + TPP + H+  (cytosol)
   Genes: bin93.fa_assembly.RAST.CDS.1290_mRNA and bin93.fa_assembly.RAST.CDS.1290

2. 1-Deoxy-D-xylulose-5-phosphate pyruvate-lyase (carboxylating), EC 2.2.1.7
   Pyruvate + H+ + Glyceraldehyde3-phosphate => CO2 + 1-deoxy-D-xylulose5-phosphate  (cytosol)
   Genes: bin93.fa_assembly.RAST.CDS.1447_mRNA and bin93.fa_assembly.RAST.CDS.1447

3. ATP:thiamin-phosphate phosphotransferase, EC 2.7.4.16
   ATP + H+ + Thiamine phosphate => ADP + TPP  (cytosol)
   Genes: bin93.fa_assembly.RAST.CDS.1892_mRNA and bin93.fa_assembly.RAST.CDS.1892